One subsystem of AGORA2 Lachnoclostridium sp YL32, a genome-scale metabolic model of Lachnoclostridium sp YL32, version 2.01: 140 reactions and 254 genes (part 1 of 2).
Reactions are grouped by the subsystem they have in other AGORA2 strains.

1. Acetaldehyde Reversible Transport
   Acetaldehyde [extracellular] <=> Acetaldehyde [cytoplasm]
   MetaNetX MNXR95212

2. N-Acetyl-D-glucosamine transport via PEP:Pyr PTS, EC 2.7.1.69
   N-acetyl-D-glucosamine [extracellular] + Phosphoenolpyruvate [cytoplasm] => N-acetyl-D-glucosamine 6-phosphate(2-) [cytoplasm] + Pyruvate [cytoplasm]
   Genes: unknown gene and A4V08_RS03595 and A4V08_RS03595 and A4V08_RS03620
   MetaNetX MNXR81468

3. acetate transporter
   Acetate [extracellular] <=> Acetate [cytoplasm]

4. Adenosylcobalamin transport via ABC system
   Adenosylcobalamin [extracellular] + ATP [cytoplasm] + H2O [cytoplasm] => Adenosylcobalamin [cytoplasm] + ADP [cytoplasm] + H+ [cytoplasm] + phosphate [cytoplasm]
   Genes: (A4V08_RS30110 or A4V08_RS06875) and (A4V08_RS06880 or A4V08_RS30105) and A4V08_RS30115
   MetaNetX MNXR79875

5. L-alanyl-L-aspartate transport via ABC system
   L-alanyl-L-aspartate [extracellular] + ATP [cytoplasm] + H2O [cytoplasm] => ADP [cytoplasm] + L-alanyl-L-aspartate [cytoplasm] + H+ [cytoplasm] + phosphate [cytoplasm]
   Genes: A4V08_RS22855 or A4V08_RS25995 or A4V08_RS25610 or A4V08_RS14385 or A4V08_RS10975 or A4V08_RS10875 or A4V08_RS14375 or A4V08_RS25600 or A4V08_RS10880 or A4V08_RS25605 or A4V08_RS14390 or A4V08_RS25990 or A4V08_RS10980 or A4V08_RS23890 or A4V08_RS25975 or A4V08_RS14395 or A4V08_RS10870 or A4V08_RS06335 or A4V08_RS25615 or A4V08_RS10995
   MetaNetX MNXR66728

6. L-alanyl-L-glutamine transport via ABC system
   L-alanyl-L-glutamine [extracellular] + ATP [cytoplasm] + H2O [cytoplasm] => ADP [cytoplasm] + L-alanyl-L-glutamine [cytoplasm] + H+ [cytoplasm] + phosphate [cytoplasm]
   Genes: A4V08_RS14385 or A4V08_RS10975 or A4V08_RS10875 or A4V08_RS22855 or A4V08_RS25995 or A4V08_RS25610 or A4V08_RS14375 or A4V08_RS25600 or A4V08_RS10980 or A4V08_RS25990 or A4V08_RS14390 or A4V08_RS25605 or A4V08_RS10880 or A4V08_RS25975 or A4V08_RS23890 or A4V08_RS14395 or A4V08_RS10870 or A4V08_RS06335 or A4V08_RS25615 or A4V08_RS10995
   MetaNetX MNXR66733

7. L-alanyl-L-glutamate transport via ABC system
   L-alanyl-L-glutamate [extracellular] + ATP [cytoplasm] + H2O [cytoplasm] => ADP [cytoplasm] + L-alanyl-L-glutamate [cytoplasm] + H+ [cytoplasm] + phosphate [cytoplasm]
   Genes: A4V08_RS14385 or A4V08_RS10975 or A4V08_RS10875 or A4V08_RS25610 or A4V08_RS25995 or A4V08_RS22855 or A4V08_RS25600 or A4V08_RS14375 or A4V08_RS10980 or A4V08_RS25990 or A4V08_RS14390 or A4V08_RS25605 or A4V08_RS10880 or A4V08_RS25975 or A4V08_RS23890 or A4V08_RS10995 or A4V08_RS25615 or A4V08_RS10870 or A4V08_RS06335 or A4V08_RS14395
   MetaNetX MNXR27782

8. L-alanylglycine transport via ABC system
   L-alanylglycine [extracellular] + ATP [cytoplasm] + H2O [cytoplasm] => ADP [cytoplasm] + L-alanylglycine [cytoplasm] + H+ [cytoplasm] + phosphate [cytoplasm]
   Genes: A4V08_RS14385 or A4V08_RS10875 or A4V08_RS10975 or A4V08_RS25995 or A4V08_RS25610 or A4V08_RS22855 or A4V08_RS14375 or A4V08_RS25600 or A4V08_RS10880 or A4V08_RS25605 or A4V08_RS25990 or A4V08_RS14390 or A4V08_RS10980 or A4V08_RS23890 or A4V08_RS25975 or A4V08_RS10870 or A4V08_RS06335 or A4V08_RS14395 or A4V08_RS10995 or A4V08_RS25615
   MetaNetX MNXR66734

9. L-alanyl-L-histidine transport via ABC system
   L-alanyl-L-histidine [extracellular] + ATP [cytoplasm] + H2O [cytoplasm] => ADP [cytoplasm] + L-alanyl-L-histidine [cytoplasm] + H+ [cytoplasm] + phosphate [cytoplasm]
   Genes: A4V08_RS25610 or A4V08_RS25995 or A4V08_RS22855 or A4V08_RS14385 or A4V08_RS10975 or A4V08_RS10875 or A4V08_RS14375 or A4V08_RS25600 or A4V08_RS10980 or A4V08_RS25990 or A4V08_RS14390 or A4V08_RS25605 or A4V08_RS10880 or A4V08_RS23890 or A4V08_RS25975 or A4V08_RS14395 or A4V08_RS10870 or A4V08_RS06335 or A4V08_RS25615 or A4V08_RS10995
   MetaNetX MNXR66735

10. L-alanyl-L-leucine transport via ABC system
   L-alanyl-L-leucine [extracellular] + ATP [cytoplasm] + H2O [cytoplasm] => ADP [cytoplasm] + L-alanyl-L-leucine [cytoplasm] + H+ [cytoplasm] + phosphate [cytoplasm]
   Genes: A4V08_RS25995 or A4V08_RS22855 or A4V08_RS25610 or A4V08_RS10875 or A4V08_RS14385 or A4V08_RS10975 or A4V08_RS14375 or A4V08_RS25600 or A4V08_RS10880 or A4V08_RS25605 or A4V08_RS25990 or A4V08_RS14390 or A4V08_RS10980 or A4V08_RS23890 or A4V08_RS25975 or A4V08_RS25615 or A4V08_RS10995 or A4V08_RS14395 or A4V08_RS10870 or A4V08_RS06335
   MetaNetX MNXR66736

11. L-alanyl-L-threonine transport via ABC system
   L-alanyl-L-threonine [extracellular] + ATP [cytoplasm] + H2O [cytoplasm] => ADP [cytoplasm] + L-alanyl-L-threonine [cytoplasm] + H+ [cytoplasm] + phosphate [cytoplasm]
   Genes: A4V08_RS25610 or A4V08_RS25995 or A4V08_RS22855 or A4V08_RS14385 or A4V08_RS10875 or A4V08_RS10975 or A4V08_RS25600 or A4V08_RS14375 or A4V08_RS10880 or A4V08_RS25605 or A4V08_RS14390 or A4V08_RS25990 or A4V08_RS10980 or A4V08_RS23890 or A4V08_RS25975 or A4V08_RS25615 or A4V08_RS10995 or A4V08_RS14395 or A4V08_RS10870 or A4V08_RS06335
   MetaNetX MNXR79909

12. Allatoin transport in via proton symport
   Allantoin [extracellular] + H+ [extracellular] <=> Allantoin [cytoplasm] + H+ [cytoplasm]
   Genes: A4V08_RS03720 or A4V08_RS26180 or A4V08_RS03730 or A4V08_RS11200
   MetaNetX MNXR81660

13. arbutin transport via PEP:Pyr PTS
   Arbutin [extracellular] + Phosphoenolpyruvate [cytoplasm] => Arbutin 6-phosphate [cytoplasm] + Pyruvate [cytoplasm]
   Genes: A4V08_RS03620 and (A4V08_RS03605 or A4V08_RS05425 or A4V08_RS28520 or A4V08_RS16915 or A4V08_RS05490) and unknown gene and (A4V08_RS16915 or A4V08_RS28520 or A4V08_RS05425 or A4V08_RS03605 or A4V08_RS05490) and (A4V08_RS03605 or A4V08_RS05425 or A4V08_RS28520 or A4V08_RS16915 or A4V08_RS05490)
   MetaNetX MNXR27756

14. L-arabinose transport via ABC system, EC 3.6.3.17
   L-arabinose [extracellular] + ATP [cytoplasm] + H2O [cytoplasm] => ADP [cytoplasm] + L-arabinose [cytoplasm] + H+ [cytoplasm] + phosphate [cytoplasm]
   Genes: (A4V08_RS32935 and A4V08_RS26460 and (A4V08_RS13255 or A4V08_RS32930 or A4V08_RS26465)) or A4V08_RS07535 or A4V08_RS15820 or A4V08_RS31440 or A4V08_RS11680 or A4V08_RS11675 or A4V08_RS31445 or A4V08_RS31450 or A4V08_RS11670
   MetaNetX MNXR774

15. arsenobetaine transport in via proton symport
   Arsenobetaine [extracellular] + H+ [extracellular] <=> Arsenobetaine [cytoplasm] + H+ [cytoplasm]
   Genes: A4V08_RS21735 or A4V08_RS13705 or A4V08_RS22010
   MetaNetX MNXR79899

16. Biotin transport via ABC system
   ATP [cytoplasm] + Biotin [extracellular] + H2O [cytoplasm] => ADP [cytoplasm] + Biotin [cytoplasm] + H+ [cytoplasm] + phosphate [cytoplasm]
   Genes: A4V08_RS16655 or A4V08_RS20765 or A4V08_RS05895
   MetaNetX MNXR27598

17. butanesulfonate transport via ABC system
   ATP [cytoplasm] + butanesulfonate [extracellular] + H2O [cytoplasm] => ADP [cytoplasm] + butanesulfonate [cytoplasm] + H+ [cytoplasm] + phosphate [cytoplasm]
   Genes: A4V08_RS23875 and A4V08_RS35700 and A4V08_RS35695
   MetaNetX MNXR55116

18. Calcium transport via proton antiport, irreversible
   calcium(2+) [extracellular] + H+ [cytoplasm] => calcium(2+) [cytoplasm] + H+ [extracellular]
   MetaNetX MNXR1036

19. Cob(1)alamin transport via ABC system, EC 3.6.3.33
   ATP [cytoplasm] + Cob(I)alamin [extracellular] + H2O [cytoplasm] => ADP [cytoplasm] + Cob(I)alamin [cytoplasm] + H+ [cytoplasm] + phosphate [cytoplasm]
   Genes: (A4V08_RS06875 or A4V08_RS30110) and unknown gene and A4V08_RS30115 and (A4V08_RS06880 or A4V08_RS30105)
   MetaNetX MNXR81871

20. Cob(II)alamin transport via ABC system
   ATP [cytoplasm] + Cob(II)alamin [extracellular] + H2O [cytoplasm] => ADP [cytoplasm] + Cob(II)alamin [cytoplasm] + H+ [cytoplasm] + phosphate [cytoplasm]
   Genes: (A4V08_RS30110 or A4V08_RS06875) and (A4V08_RS06880 or A4V08_RS30105) and A4V08_RS30115
   MetaNetX MNXR79901

21. cadmium transport out via ABC system, EC 3.6.3.3, 3.6.3.46
   ATP [cytoplasm] + Cadmium [cytoplasm] + H2O [cytoplasm] => ADP [cytoplasm] + Cadmium [extracellular] + H+ [cytoplasm] + phosphate [cytoplasm]
   Genes: A4V08_RS19940 or A4V08_RS11885 or A4V08_RS02715
   MetaNetX MNXR19981

22. cellobiose transport via PEPPyr PTS
   cellobiose [extracellular] + Phosphoenolpyruvate [cytoplasm] => 6-Phospho-beta-D-glucosyl-(1,4)-D-glucose [cytoplasm] + Pyruvate [cytoplasm]
   Genes: ((A4V08_RS16180 or A4V08_RS05135) and (A4V08_RS16185 or A4V08_RS01280)) or A4V08_RS16175
   MetaNetX MNXR66727

23. L-cysteinylglycine transport via ABC system
   ATP [cytoplasm] + L-cysteinylglycine [extracellular] + H2O [cytoplasm] => ADP [cytoplasm] + L-cysteinylglycine [cytoplasm] + H+ [cytoplasm] + phosphate [cytoplasm]
   Genes: A4V08_RS14385 or A4V08_RS10875 or A4V08_RS10975 or A4V08_RS25995 or A4V08_RS22855 or A4V08_RS25610 or A4V08_RS25600 or A4V08_RS14375 or A4V08_RS25605 or A4V08_RS10880 or A4V08_RS10980 or A4V08_RS14390 or A4V08_RS25990 or A4V08_RS25975 or A4V08_RS23890 or A4V08_RS10995 or A4V08_RS25615 or A4V08_RS06335 or A4V08_RS10870 or A4V08_RS14395
   MetaNetX MNXR1130

24. CO2 Transporter via Diffusion
   CO2 [extracellular] <=> CO2 [cytoplasm]
   MetaNetX MNXR96810

25. cobalt transport in/out via permease (no H+)
   Co2+ [cytoplasm] <=> Co2+ [extracellular]
   Genes: A4V08_RS26250 or A4V08_RS03015
   MetaNetX MNXR82021

26. chromate transport out via proton antiport
   chromate [cytoplasm] + H+ [extracellular] <=> chromate [extracellular] + H+ [cytoplasm]
   Genes: A4V08_RS14015
   MetaNetX MNXR79905

27. cytosine transport in via proton symport
   cytosine [extracellular] + H+ [extracellular] => cytosine [cytoplasm] + H+ [cytoplasm]
   Genes: A4V08_RS26180 or A4V08_RS03720 or A4V08_RS03730 or A4V08_RS11200

28. M-diaminopimelic acid ABC transport
   meso-2,6-Diaminoheptanedioate [extracellular] + ATP [cytoplasm] + H2O [cytoplasm] => meso-2,6-Diaminoheptanedioate [cytoplasm] + ADP [cytoplasm] + H+ [cytoplasm] + phosphate [cytoplasm]
   MetaNetX MNXR1433

29. 2-dehydro-3-deoxy-D-gluconate transport via proton symport, reversible
   2-Dehydro-3-deoxy-D-gluconate [extracellular] + H+ [extracellular] <=> 2-Dehydro-3-deoxy-D-gluconate [cytoplasm] + H+ [cytoplasm]
   Genes: A4V08_RS11960 or A4V08_RS26075 or A4V08_RS25560 or A4V08_RS23595
   MetaNetX MNXR1483

30. Dextrin uptake via ABC transporter
   ATP [cytoplasm] + Dextrin [extracellular] + H2O [cytoplasm] => ADP [cytoplasm] + Dextrin [cytoplasm] + H+ [cytoplasm] + phosphate [cytoplasm]

31. Deoxyribose transport via ABC system
   ATP [cytoplasm] + 2-deoxy-D-ribose [extracellular] + H2O [cytoplasm] => ADP [cytoplasm] + 2-deoxy-D-ribose [cytoplasm] + H+ [cytoplasm] + phosphate [cytoplasm]
   Genes: (A4V08_RS13215 or A4V08_RS15460 or A4V08_RS12845 or A4V08_RS34965 or A4V08_RS19975 or A4V08_RS26425 or A4V08_RS21780 or A4V08_RS19825 or A4V08_RS31435 or A4V08_RS09815 or A4V08_RS32320 or A4V08_RS28670) and (A4V08_RS15470 or A4V08_RS34380) and (A4V08_RS21775 or A4V08_RS34960 or A4V08_RS15465 or A4V08_RS28690 or A4V08_RS09820 or A4V08_RS22385 or A4V08_RS16630 or A4V08_RS13220 or A4V08_RS19970 or A4V08_RS28665 or A4V08_RS07650 or A4V08_RS26420 or A4V08_RS00050 or A4V08_RS11600 or A4V08_RS32315 or A4V08_RS19820) and (A4V08_RS28675 or A4V08_RS15455 or A4V08_RS09810 or A4V08_RS34575 or A4V08_RS09825)
   MetaNetX MNXR53371

32. ethanesulfonate transport via ABC system
   ATP [cytoplasm] + ethanesulfonate [extracellular] + H2O [cytoplasm] => ADP [cytoplasm] + ethanesulfonate [cytoplasm] + H+ [cytoplasm] + phosphate [cytoplasm]
   Genes: A4V08_RS35695 and A4V08_RS35700 and A4V08_RS23875
   MetaNetX MNXR68817

33. ethanol reversible transport via proton symport
   Ethanol [extracellular] + H+ [extracellular] <=> Ethanol [cytoplasm] + H+ [cytoplasm]

34. iron (II) transport via ABC system
   ATP [cytoplasm] + Fe2+ [extracellular] + H2O [cytoplasm] => ADP [cytoplasm] + Fe2+ [cytoplasm] + H+ [cytoplasm] + phosphate [cytoplasm]
   Genes: A4V08_RS28115 or A4V08_RS33900 or A4V08_RS11900
   MetaNetX MNXR2211

35. iron (III) transport via ABC system, EC 3.6.3.30
   ATP [cytoplasm] + Fe3+ [extracellular] + H2O [cytoplasm] => ADP [cytoplasm] + Fe3+ [cytoplasm] + H+ [cytoplasm] + phosphate [cytoplasm]
   MetaNetX MNXR2227

36. iron (III) dicitrate transport via ABC system
   ATP [cytoplasm] + 2 Citrate [extracellular] + Fe3+ [extracellular] + H2O [cytoplasm] => ADP [cytoplasm] + 2 Citrate [cytoplasm] + Fe3+ [cytoplasm] + H+ [cytoplasm] + phosphate [cytoplasm]
   Genes: A4V08_RS15880
   MetaNetX MNXR2236

37. Folate Transport via Proton Symport
   Folate [extracellular] + H+ [extracellular] <=> Folate [cytoplasm] + H+ [cytoplasm]
   MetaNetX MNXR99612

38. formate transport via diffusion
   Formate [extracellular] <=> Formate [cytoplasm]

39. D-fructose transport via PEP:Pyr PTS
   D-Fructose [extracellular] + Phosphoenolpyruvate [cytoplasm] => D-Fructose 1-phosphate [cytoplasm] + Pyruvate [cytoplasm]
   Genes: (A4V08_RS13995 or A4V08_RS13980 or A4V08_RS27620) and unknown gene and (A4V08_RS17585 or A4V08_RS13995 or A4V08_RS27620 or A4V08_RS14000) and A4V08_RS03620 and (A4V08_RS13995 or A4V08_RS17585 or A4V08_RS27620)
   MetaNetX MNXR82881

40. fumarate reversible transport via symport
   Fumarate [extracellular] + H+ [extracellular] <=> Fumarate [cytoplasm] + H+ [cytoplasm]
   Genes: A4V08_RS19560 or A4V08_RS09920 or A4V08_RS07035 or A4V08_RS20805 or A4V08_RS23970 or A4V08_RS14625 or A4V08_RS20365 or A4V08_RS14605 or A4V08_RS19645 or A4V08_RS28205 or A4V08_RS09565 or A4V08_RS20345 or A4V08_RS34255 or A4V08_RS06595 or A4V08_RS09620 or A4V08_RS06485 or A4V08_RS15980
   MetaNetX MNXR2345

41. Galactitol transport via PEP:Pyr PTS
   galactitol [extracellular] + Phosphoenolpyruvate [cytoplasm] => Galactitol 1-phosphate [cytoplasm] + Pyruvate [cytoplasm]
   Genes: A4V08_RS03620 and unknown genes and A4V08_RS10220 and A4V08_RS10215
   MetaNetX MNXR2532

42. D-galactose transport via ABC system, EC 3.6.3.17
   ATP [cytoplasm] + D-Galactose [extracellular] + H2O [cytoplasm] => ADP [cytoplasm] + D-Galactose [cytoplasm] + H+ [cytoplasm] + phosphate [cytoplasm]
   Genes: (A4V08_RS02450 or A4V08_RS35530) and (A4V08_RS02440 or A4V08_RS35545) and (A4V08_RS35540 or A4V08_RS02445)
   MetaNetX MNXR50923

43. D-glucosamine transport via PEP:Pyr PTS
   D-Glucosamine [extracellular] + Phosphoenolpyruvate [cytoplasm] => D-Glucosamine 6-phosphate [cytoplasm] + Pyruvate [cytoplasm]
   Genes: A4V08_RS03620 and unknown gene
   MetaNetX MNXR2545

44. D-glucose transport via ABC system, EC 3.6.3.17
   ATP [cytoplasm] + D-glucose [extracellular] + H2O [cytoplasm] => ADP [cytoplasm] + D-glucose [cytoplasm] + H+ [cytoplasm] + phosphate [cytoplasm]
   Genes: (A4V08_RS32935 and A4V08_RS26460 and (A4V08_RS32930 or A4V08_RS13255 or A4V08_RS26465)) or A4V08_RS15820 or A4V08_RS07535
   MetaNetX MNXR93922

45. D-glucose transport via PEP:Pyr PTS
   D-glucose [extracellular] + Phosphoenolpyruvate [cytoplasm] => D-Glucose 6-phosphate [cytoplasm] + Pyruvate [cytoplasm]
   Genes: (unknown gene and A4V08_RS03620 and unknown genes or ((A4V08_RS26380 or A4V08_RS27365) and (A4V08_RS27365 or A4V08_RS26380))
   MetaNetX MNXR93928

46. L-glutamine transport via ABC system, EC 3.6.3.21
   ATP [cytoplasm] + L-glutamine [extracellular] + H2O [cytoplasm] => ADP [cytoplasm] + L-glutamine [cytoplasm] + H+ [cytoplasm] + phosphate [cytoplasm]
   Genes: A4V08_RS20270 and unknown gene and (A4V08_RS31155 or A4V08_RS02565)
   MetaNetX MNXR2704

47. D-glutamate transport in via proton symport
   D-Glutamate [extracellular] + H+ [extracellular] <=> D-Glutamate [cytoplasm] + H+ [cytoplasm]

48. L-glutamate transport via ABC system, EC 3.6.3.21
   ATP [cytoplasm] + L-glutamate [extracellular] + H2O [cytoplasm] => ADP [cytoplasm] + L-glutamate [cytoplasm] + H+ [cytoplasm] + phosphate [cytoplasm]
   Genes: A4V08_RS10955
   MetaNetX MNXR39726

49. L-glutamate transport via proton symport, reversible
   L-glutamate [extracellular] + H+ [extracellular] <=> L-glutamate [cytoplasm] + H+ [cytoplasm]
   Genes: A4V08_RS06610 or A4V08_RS07805 or A4V08_RS26020
   MetaNetX MNXR31615

50. Glycyl-L-asparagine transport via ABC system
   ATP [cytoplasm] + Glycyl-L-asparagine [extracellular] + H2O [cytoplasm] => ADP [cytoplasm] + Glycyl-L-asparagine [cytoplasm] + H+ [cytoplasm] + phosphate [cytoplasm]
   Genes: A4V08_RS25610 or A4V08_RS25995 or A4V08_RS22855 or A4V08_RS10875 or A4V08_RS14385 or A4V08_RS10975 or A4V08_RS14375 or A4V08_RS25600 or A4V08_RS25605 or A4V08_RS10880 or A4V08_RS10980 or A4V08_RS14390 or A4V08_RS25990 or A4V08_RS23890 or A4V08_RS25975 or A4V08_RS25615 or A4V08_RS10995 or A4V08_RS14395 or A4V08_RS10870 or A4V08_RS06335
   MetaNetX MNXR66738

51. Glycyl-L-aspartate transport via ABC system
   ATP [cytoplasm] + Glycyl-L-aspartate [extracellular] + H2O [cytoplasm] => ADP [cytoplasm] + Glycyl-L-aspartate [cytoplasm] + H+ [cytoplasm] + phosphate [cytoplasm]
   Genes: A4V08_RS25610 or A4V08_RS25995 or A4V08_RS22855 or A4V08_RS10975 or A4V08_RS14385 or A4V08_RS10875 or A4V08_RS25600 or A4V08_RS14375 or A4V08_RS10880 or A4V08_RS25605 or A4V08_RS10980 or A4V08_RS14390 or A4V08_RS25990 or A4V08_RS23890 or A4V08_RS25975 or A4V08_RS25615 or A4V08_RS10995 or A4V08_RS14395 or A4V08_RS10870 or A4V08_RS06335
   MetaNetX MNXR66732

52. Glycine betaine transport via proton symport, reversible
   glycine betaine [extracellular] + H+ [extracellular] <=> glycine betaine [cytoplasm] + H+ [cytoplasm]
   Genes: A4V08_RS22010 or A4V08_RS13705 or A4V08_RS21735
   MetaNetX MNXR2745

53. sn-Glycerol 3-phosphate transport via ABC system, EC 3.6.3.20
   ATP [cytoplasm] + Glycerol 3-phosphate [extracellular] + H2O [cytoplasm] => ADP [cytoplasm] + Glycerol 3-phosphate [cytoplasm] + H+ [cytoplasm] + phosphate [cytoplasm]
   Genes: A4V08_RS11160 or A4V08_RS15805 or A4V08_RS30340 or A4V08_RS13260 or A4V08_RS15810 or A4V08_RS15815
   MetaNetX MNXR2750

54. Gly-Cys ABC transporter
   ATP [cytoplasm] + Gly-Cys [extracellular] + H2O [cytoplasm] => ADP [cytoplasm] + Gly-Cys [cytoplasm] + H+ [cytoplasm] + phosphate [cytoplasm]
   Genes: A4V08_RS25995 or A4V08_RS22855 or A4V08_RS25610 or A4V08_RS14385 or A4V08_RS10875 or A4V08_RS10975 or A4V08_RS14375 or A4V08_RS25600 or A4V08_RS25990 or A4V08_RS14390 or A4V08_RS10980 or A4V08_RS25605 or A4V08_RS10880 or A4V08_RS25975 or A4V08_RS23890 or A4V08_RS10995 or A4V08_RS25615 or A4V08_RS10870 or A4V08_RS06335 or A4V08_RS14395
   MetaNetX MNXR29608

55. Glycerol Transport via Channel
   Glycerol [cytoplasm] <=> Glycerol [extracellular]
   Genes: A4V08_RS08130
   MetaNetX MNXR100343

56. Glycyl-L-glutamine transport via ABC system
   ATP [cytoplasm] + Glycyl-L-glutamine [extracellular] + H2O [cytoplasm] => ADP [cytoplasm] + Glycyl-L-glutamine [cytoplasm] + H+ [cytoplasm] + phosphate [cytoplasm]
   Genes: A4V08_RS10875 or A4V08_RS14385 or A4V08_RS10975 or A4V08_RS25995 or A4V08_RS25610 or A4V08_RS22855 or A4V08_RS25600 or A4V08_RS14375 or A4V08_RS10880 or A4V08_RS25605 or A4V08_RS14390 or A4V08_RS25990 or A4V08_RS10980 or A4V08_RS25975 or A4V08_RS23890 or A4V08_RS10870 or A4V08_RS06335 or A4V08_RS14395 or A4V08_RS10995 or A4V08_RS25615
   MetaNetX MNXR66739

57. Glycyl-L-glutamate transport via ABC system
   ATP [cytoplasm] + Glycyl-L-glutamate [extracellular] + H2O [cytoplasm] => ADP [cytoplasm] + Glycyl-L-glutamate [cytoplasm] + H+ [cytoplasm] + phosphate [cytoplasm]
   Genes: A4V08_RS10875 or A4V08_RS14385 or A4V08_RS10975 or A4V08_RS22855 or A4V08_RS25995 or A4V08_RS25610 or A4V08_RS25600 or A4V08_RS14375 or A4V08_RS25990 or A4V08_RS14390 or A4V08_RS10980 or A4V08_RS10880 or A4V08_RS25605 or A4V08_RS25975 or A4V08_RS23890 or A4V08_RS10995 or A4V08_RS25615 or A4V08_RS10870 or A4V08_RS06335 or A4V08_RS14395
   MetaNetX MNXR66729

58. Transport of Glycylleucine by the Apical Pept1 Amino Acid Transporters
   Glycylleucine [extracellular] + H+ [extracellular] => Glycylleucine [cytoplasm] + H+ [cytoplasm]
   Genes: A4V08_RS25995 or A4V08_RS22855 or A4V08_RS25610 or A4V08_RS10875 or A4V08_RS14385 or A4V08_RS10975 or A4V08_RS14375 or A4V08_RS25600 or A4V08_RS25605 or A4V08_RS10880 or A4V08_RS10980 or A4V08_RS25990 or A4V08_RS14390 or A4V08_RS25975 or A4V08_RS23890 or A4V08_RS14395 or A4V08_RS06335 or A4V08_RS10870 or A4V08_RS25615 or A4V08_RS10995
   MetaNetX MNXR100350

59. Glycyl-L-methionine transport via ABC system
   ATP [cytoplasm] + Glycyl-L-methionine [extracellular] + H2O [cytoplasm] => ADP [cytoplasm] + Glycyl-L-methionine [cytoplasm] + H+ [cytoplasm] + phosphate [cytoplasm]
   Genes: A4V08_RS25610 or A4V08_RS25995 or A4V08_RS22855 or A4V08_RS14385 or A4V08_RS10975 or A4V08_RS10875 or A4V08_RS25600 or A4V08_RS14375 or A4V08_RS25605 or A4V08_RS10880 or A4V08_RS10980 or A4V08_RS14390 or A4V08_RS25990 or A4V08_RS25975 or A4V08_RS23890 or A4V08_RS06335 or A4V08_RS10870 or A4V08_RS14395 or A4V08_RS10995 or A4V08_RS25615
   MetaNetX MNXR66730

60. Glycyl-L-phenylalanine transport via ABC system
   ATP [cytoplasm] + Glycylphenylalanine [extracellular] + H2O [cytoplasm] => ADP [cytoplasm] + Glycylphenylalanine [cytoplasm] + H+ [cytoplasm] + phosphate [cytoplasm]
   Genes: A4V08_RS10875 or A4V08_RS14385 or A4V08_RS10975 or A4V08_RS22855 or A4V08_RS25995 or A4V08_RS25610 or A4V08_RS25600 or A4V08_RS14375 or A4V08_RS14390 or A4V08_RS25990 or A4V08_RS10980 or A4V08_RS10880 or A4V08_RS25605 or A4V08_RS23890 or A4V08_RS25975 or A4V08_RS14395 or A4V08_RS06335 or A4V08_RS10870 or A4V08_RS25615 or A4V08_RS10995
   MetaNetX MNXR29610

61. Glycyl-L-proline transport via ABC system
   ATP [cytoplasm] + Glycylproline [extracellular] + H2O [cytoplasm] => ADP [cytoplasm] + Glycylproline [cytoplasm] + H+ [cytoplasm] + phosphate [cytoplasm]
   Genes: A4V08_RS10975 or A4V08_RS14385 or A4V08_RS10875 or A4V08_RS25610 or A4V08_RS25995 or A4V08_RS22855 or A4V08_RS14375 or A4V08_RS25600 or A4V08_RS10880 or A4V08_RS25605 or A4V08_RS10980 or A4V08_RS25990 or A4V08_RS14390 or A4V08_RS23890 or A4V08_RS25975 or A4V08_RS10870 or A4V08_RS06335 or A4V08_RS14395 or A4V08_RS10995 or A4V08_RS25615
   MetaNetX MNXR27780

Subsystem: Transport, extracellular